One subsystem of iCN718 strain model 470.1576, a genome-scale metabolic model of Acinetobacter baumannii strain 470.1576: 9 reactions and 22 genes.

- 3-Hydroxypropionyl-CoA ⇌ H2O + Propenoyl-CoA in the cytosol. 3-Hydroxypropionyl-CoA hydro-lyase (EC 4.2.1.116, 4.2.1.17), encoded by ABAYE0915 or ABAYE2065 or ABAYE2290 or ABAYE2304 or ABAYE2311 or ABAYE2369 or ABAYE2370 or ABAYE2628 or ABAYE2852 or ABAYE3186 or ABAYE3763 or ABAYE3764 or ABAYE3470.
- FAD + Propanoyl-CoA ⇌ FADH2 + Propenoyl-CoA in the cytosol. PPDH, encoded by ABAYE1296 or ABAYE3768.
- 2-Oxobutanoate + CoA ⇌ Formate + 2 Propanoyl-CoA in the cytosol. FACT, no gene assigned.
- Phosphate + Propanoyl-CoA ⇌ CoA + Propanoyl phosphate in the cytosol. Phosphate acetyltransferase (EC 2.3.1.222, 2.3.1.8), encoded by ABAYE1138 or ABAYE3283.
- ADP C10H12N5O10P2 + Propanoyl phosphate ⇌ ATP C10H12N5O13P3 + Propionate (n-C3:0) in the cytosol. Propionate kinase (EC 2.7.2.15), encoded by ABAYE3282.
- ATP C10H12N5O13P3 + Propionate (n-C3:0) ⇌ Propionyladenylate + Diphosphate in the cytosol. APAT_1, encoded by ABAYE0179 or ABAYE1413 or ABAYE3766.
- CoA + Propionyladenylate ⇌ AMP C10H12N5O7P + H+ + Propanoyl-CoA in the cytosol. PACPT_1, encoded by ABAYE0179 or ABAYE1413 or ABAYE3766.
- H2O + Oxaloacetate + Propanoyl-CoA → 2-Methylcitrate + CoA + H+ in the cytosol. 2-methylcitrate synthase (EC 2.3.3.5), encoded by ABAYE3792.
- CoA + (S)-Methylmalonate semialdehyde + NAD+ → CO2 + NADH + Propanoyl-CoA in the cytosol. (S)-Methylmalonate semialdehyde:NAD+ oxidoreductase (CoA-propanoylating) (EC 1.2.1.27), encoded by ABAYE1296 or ABAYE3768.

Subsystem: Propanoate metabolism